One subsystem of AGORA 1.03 Bifidobacterium breve UCC2003 (NCIMB8807), a genome-scale metabolic model of Bifidobacterium breve UCC2003 (NCIMB8807): 98 reactions and 5 genes.

1. 10-methyl-3-oxo-undecanoyl-ACPNADP+ oxidoreductase
   10-methyl-3-oxo-undecanoyl-ACP + proton + Nicotinamide adenine dinucleotide phosphate - reduced <-> 10-methyl-3-hydroxy-undecanoyl-ACP + Nicotinamide adenine dinucleotide phosphate  (cytosol)
   Genes: 326426.7.peg.141

2. 12-methyl-3-oxo-tridecanoyl-ACPNADP+ oxidoreductase
   12-methyl-3-oxo-tridecanoyl-ACP + proton + Nicotinamide adenine dinucleotide phosphate - reduced <-> 12-methyl-3-hydroxy-tridecanoyl-ACP + Nicotinamide adenine dinucleotide phosphate  (cytosol)
   Genes: 326426.7.peg.141

3. 14-methyl-3-oxo-pentadecanoyl-ACPNADP+ oxidoreductase
   14-methyl-3-oxo-pentadecanoyl-ACP + proton + Nicotinamide adenine dinucleotide phosphate - reduced <-> 14-methyl-3-hydroxy-pentadecanoyl-ACP + Nicotinamide adenine dinucleotide phosphate  (cytosol)
   Genes: 326426.7.peg.141

4. 4-methyl-3-oxo-pentanoyl-ACPNADP+ oxidoreductase
   4-methyl-3-oxo-pentanoyl-ACP + proton + Nicotinamide adenine dinucleotide phosphate - reduced <-> 4-methyl-3-hydroxy-pentanoyl-ACP + Nicotinamide adenine dinucleotide phosphate  (cytosol)
   Genes: 326426.7.peg.141

5. 6-methyl-3-oxo-heptanoyl-ACPNADP+ oxidoreductase
   6-methyl-3-oxo-heptanoyl-ACP + proton + Nicotinamide adenine dinucleotide phosphate - reduced <-> 6-methyl-3-hydroxy-heptanoyl-ACP + Nicotinamide adenine dinucleotide phosphate  (cytosol)
   Genes: 326426.7.peg.141

6. 8-methyl-3-oxo-nonanoyl-ACPNADP+ oxidoreductase
   8-methyl-3-oxo-nonanoyl-ACP + proton + Nicotinamide adenine dinucleotide phosphate - reduced <-> 8-methyl-3-hydroxy-nonanoyl-ACP + Nicotinamide adenine dinucleotide phosphate  (cytosol)
   Genes: 326426.7.peg.141

7. 3-methylbutanoyl-ACPmalonyl-[acyl-carrier-protein] C-acyltransferase (decarboxylating)
   3-methylbutanoyl-ACP,isovaleryl-ACP + proton + Malonyl-[acyl-carrier protein] -> 5-methyl-3-oxo-hexanoyl-ACP + acyl carrier protein + carbon dioxide  (cytosol)

8. 5-methyl-3-oxo-hexanoyl-ACPNADP+ oxidoreductase
   5-methyl-3-oxo-hexanoyl-ACP + proton + Nicotinamide adenine dinucleotide phosphate - reduced <-> 5-methyl-3-hydroxy-hexanoyl-ACP + Nicotinamide adenine dinucleotide phosphate  (cytosol)
   Genes: 326426.7.peg.141

9. 5-methyl-3-hydroxy-hexanoyl-ACP hydro-lyase
   5-methyl-3-hydroxy-hexanoyl-ACP -> 5-methyl-trans-hex-2-enoyl-ACP + Water  (cytosol)

10. 5-methyl-trans-hex-2-enoyl-ACPNAD+ oxidoreductase (A-specific)
   5-methyl-trans-hex-2-enoyl-ACP + proton + Nicotinamide adenine dinucleotide - reduced -> 5-methyl-hexanoyl-ACP + Nicotinamide adenine dinucleotide  (cytosol)

11. 5-methyl-hexanoyl-ACPmalonyl-[acyl-carrier-protein] C-acyltransferase (decarboxylating)
   5-methyl-hexanoyl-ACP + proton + Malonyl-[acyl-carrier protein] -> 7-methyl-3-oxo-octanoyl-ACP + acyl carrier protein + carbon dioxide  (cytosol)

12. 7-methyl-3-oxo-octanoyl-ACPNADP+ oxidoreductase
   7-methyl-3-oxo-octanoyl-ACP + proton + Nicotinamide adenine dinucleotide phosphate - reduced <-> 7-methyl-3-hydroxy-octanoyl-ACP + Nicotinamide adenine dinucleotide phosphate  (cytosol)
   Genes: 326426.7.peg.141

13. 7-methyl-3-hydroxy-octanoyl-ACP hydro-lyase
   7-methyl-3-hydroxy-octanoyl-ACP -> 7-methyl-trans-oct-2-enoyl-ACP + Water  (cytosol)

14. 7mtoct2eACP[c][e]:nad[c]P+ oxidoreductase (A-specific)
   7-methyl-trans-oct-2-enoyl-ACP + proton + Nicotinamide adenine dinucleotide phosphate - reduced -> 7-methyl-octanoyl-ACP + Nicotinamide adenine dinucleotide phosphate  (cytosol)

15. 7-methyl-octanoyl-ACPmalonyl-[acyl-carrier-protein] C-acyltransferase (decarboxylating)
   7-methyl-octanoyl-ACP + proton + Malonyl-[acyl-carrier protein] -> 9-methyl-3-oxo-decanoyl-ACP + acyl carrier protein + carbon dioxide  (cytosol)

16. 9-methyl-3-oxo-decanoyl-ACPNADP+ oxidoreductase
   9-methyl-3-oxo-decanoyl-ACP + proton + Nicotinamide adenine dinucleotide phosphate - reduced <-> 9-methyl-3-hydroxy-decanoyl-ACP + Nicotinamide adenine dinucleotide phosphate  (cytosol)
   Genes: 326426.7.peg.141

17. 9-methyl-3-hydroxy-decanoyl-ACP hydro-lyase
   9-methyl-3-hydroxy-decanoyl-ACP -> 9-methyl-trans-dec-2-enoyl-ACP + Water  (cytosol)

18. 9-methyl-trans-dec-2-enoyl-ACPNAD+ oxidoreductase (A-specific)
   9-methyl-trans-dec-2-enoyl-ACP + proton + Nicotinamide adenine dinucleotide - reduced -> 9-methyl-decanoyl-ACP + Nicotinamide adenine dinucleotide  (cytosol)

19. 9-methyl-decanoyl-ACPmalonyl-[acyl-carrier-protein] C-acyltransferase (decarboxylating)
   9-methyl-decanoyl-ACP + proton + Malonyl-[acyl-carrier protein] -> 11-methyl-3-oxo-dodecanoyl-ACP + acyl carrier protein + carbon dioxide  (cytosol)

20. 11-methyl-3-oxo-dodecanoyl-ACPNADP+ oxidoreductase
   11-methyl-3-oxo-dodecanoyl-ACP + proton + Nicotinamide adenine dinucleotide phosphate - reduced <-> 11-methyl-3-hydroxy-dodecanoyl-ACP + Nicotinamide adenine dinucleotide phosphate  (cytosol)
   Genes: 326426.7.peg.141

21. 11-methyl-3-hydroxy-dodecanoyl-ACP hydro-lyase
   11-methyl-3-hydroxy-dodecanoyl-ACP -> 11-methyl-trans-dodec-2-enoyl-ACP + Water  (cytosol)

22. 11-methyl-trans-dodec-2-enoyl-ACPNAD+ oxidoreductase (A-specific)
   11-methyl-trans-dodec-2-enoyl-ACP + proton + Nicotinamide adenine dinucleotide - reduced -> 11-methyl-dodecanoyl-ACP + Nicotinamide adenine dinucleotide  (cytosol)

23. 11-methyl-dodecanoyl-ACPmalonyl-[acyl-carrier-protein] C-acyltransferase (decarboxylating)
   11-methyl-dodecanoyl-ACP + proton + Malonyl-[acyl-carrier protein] -> 13-methyl-3-oxo-tetra-decanoyl-ACP + acyl carrier protein + carbon dioxide  (cytosol)

24. 13-methyl-3-oxo-tetra-decanoyl-ACPNADP+ oxidoreductase
   13-methyl-3-oxo-tetra-decanoyl-ACP + proton + Nicotinamide adenine dinucleotide phosphate - reduced <-> 13-methyl-3-hydroxy-tetra-decanoyl-ACP + Nicotinamide adenine dinucleotide phosphate  (cytosol)
   Genes: 326426.7.peg.141

25. 13-methyl-3-hydroxy-tetra-decanoyl-ACP hydro-lyase
   13-methyl-3-hydroxy-tetra-decanoyl-ACP -> 13-methyl-trans-tetra-dec-2-enoyl-ACP + Water  (cytosol)

26. 13-methyl-trans-tetra-dec-2-enoyl-ACPNAD+ oxidoreductase (A-specific)
   13-methyl-trans-tetra-dec-2-enoyl-ACP + proton + Nicotinamide adenine dinucleotide - reduced -> 13-methyl-tetra-decanoyl-ACP + Nicotinamide adenine dinucleotide  (cytosol)

27. 13-methyl-tetra-decanoyl-ACPmalonyl-[acyl-carrier-protein] C-acyltransferase (decarboxylating)
   13-methyl-tetra-decanoyl-ACP + proton + Malonyl-[acyl-carrier protein] -> 15-methyl-3-oxo-hexa-decanoyl-ACP + acyl carrier protein + carbon dioxide  (cytosol)

28. 15-methyl-3-oxo-hexa-decanoyl-ACPNADP+ oxidoreductase
   15-methyl-3-oxo-hexa-decanoyl-ACP + proton + Nicotinamide adenine dinucleotide phosphate - reduced <-> 15-methyl-3-hydroxy-hexa-decanoyl-ACP + Nicotinamide adenine dinucleotide phosphate  (cytosol)
   Genes: 326426.7.peg.141

29. 15-methyl-3-hydroxy-hexa-decanoyl-ACP hydro-lyase
   15-methyl-3-hydroxy-hexa-decanoyl-ACP -> 15-methyl-trans-hexa-dec-2-enoyl-ACP + Water  (cytosol)

30. 15mtpalm2eACP[c][e]:nad[c]P+ oxidoreductase (A-specific)
   15-methyl-trans-hexa-dec-2-enoyl-ACP + proton + Nicotinamide adenine dinucleotide phosphate - reduced -> 15-methyl-hexa-decanoyl-ACP + Nicotinamide adenine dinucleotide phosphate  (cytosol)

31. acyl-[acyl-carrier-protein] synthetase  (n-C12:0), EC 6.2.1.
   acyl carrier protein + ATP + laurate -> AMP + Dodecanoyl-ACP (n-C12:0ACP) + Diphosphate  (cytosol)

32. 3-oxoacyl-[acyl-carrier-protein] synthase (n-C14:0), EC 2.3.1.86
   Dodecanoyl-ACP (n-C12:0ACP) + proton + Malonyl-[acyl-carrier protein] -> 3-Oxotetradecanoyl-[acyl-carrier protein] + acyl carrier protein + carbon dioxide  (cytosol)

33. 3-oxoacyl-[acyl-carrier-protein] reductase (n-C14:0), EC 1.1.1.100, 2.3.1.-, 2.3.1.85
   3-Oxotetradecanoyl-[acyl-carrier protein] + proton + Nicotinamide adenine dinucleotide phosphate - reduced <-> (R)-3-Hydroxytetradecanoyl-[acyl-carrier protein] + Nicotinamide adenine dinucleotide phosphate  (cytosol)
   Genes: 326426.7.peg.141

34. 3-hydroxyacyl-[acyl-carrier-protein] dehydratase (n-C14:0), EC 2.3.1.-, 2.3.1.85, 2.3.1.86
   (R)-3-Hydroxytetradecanoyl-[acyl-carrier protein] -> Water + trans-Tetradec-2-enoyl-[acyl-carrier protein]  (cytosol)

35. enoyl-[acyl-carrier-protein] reductase (NADH) (n-C14:0), EC 2.3.1.-
   proton + Nicotinamide adenine dinucleotide - reduced + trans-Tetradec-2-enoyl-[acyl-carrier protein] -> Myristoyl-ACP (n-C14:0ACP) + Nicotinamide adenine dinucleotide  (cytosol)

36. 3-oxoacyl-[acyl-carrier-protein] synthase (n-C16:0), EC 2.3.1.86
   proton + Malonyl-[acyl-carrier protein] + Myristoyl-ACP (n-C14:0ACP) -> 3-Oxohexadecanoyl-[acyl-carrier protein] + acyl carrier protein + carbon dioxide  (cytosol)

37. 3-oxoacyl-[acyl-carrier-protein] reductase (n-C16:0), EC 1.1.1.100, 2.3.1.-, 2.3.1.85
   3-Oxohexadecanoyl-[acyl-carrier protein] + proton + Nicotinamide adenine dinucleotide phosphate - reduced <-> R-3-hydroxypalmitoyl-[acyl-carrier protein] + Nicotinamide adenine dinucleotide phosphate  (cytosol)
   Genes: 326426.7.peg.141

38. 3-hydroxyacyl-[acyl-carrier-protein] dehydratase (n-C16:0), EC 2.3.1.-, 2.3.1.85, 2.3.1.86
   R-3-hydroxypalmitoyl-[acyl-carrier protein] -> Water + trans-Hexadec-2-enoyl-[acyl-carrier protein]  (cytosol)

39. enoyl-[acyl-carrier-protein] reductase (NADH) (n-C16:0), EC 1.3.1.9
   proton + Nicotinamide adenine dinucleotide - reduced + trans-Hexadec-2-enoyl-[acyl-carrier protein] -> Nicotinamide adenine dinucleotide + Palmitoyl-ACP (n-C16:0ACP)  (cytosol)

40. 3-oxoacyl-[acyl-carrier-protein] synthase (n-C18:0), EC 2.3.1.41
   proton + Malonyl-[acyl-carrier protein] + Palmitoyl-ACP (n-C16:0ACP) -> 3-Oxooctadecanoyl-[acyl-carrier protein] + acyl carrier protein + carbon dioxide  (cytosol)

41. 3-oxoacyl-[acyl-carrier-protein] reductase (n-C18:0), EC 1.1.1.100
   3-Oxooctadecanoyl-[acyl-carrier protein] + proton + Nicotinamide adenine dinucleotide phosphate - reduced <-> (R)-3-Hydroxyoctadecanoyl-[acyl-carrier protein] + Nicotinamide adenine dinucleotide phosphate  (cytosol)
   Genes: 326426.7.peg.141

42. 3-hydroxyacyl-[acyl-carrier-protein] dehydratase (n-C18:0), EC 2.3.1.-, 4.2.1.-, 4.2.1.61
   (R)-3-Hydroxyoctadecanoyl-[acyl-carrier protein] -> Water + trans-octadec-2-enoyl-[acyl-carrier protein]  (cytosol)

43. enoyl-[acyl-carrier-protein] reductase (NADH) (n-C18:0), EC 1.3.1.9
   proton + Nicotinamide adenine dinucleotide - reduced + trans-octadec-2-enoyl-[acyl-carrier protein] -> Nicotinamide adenine dinucleotide + Octadecanoyl-ACP (n-C18:0ACP)  (cytosol)

44. 4-methyl-3-oxo-hexanoyl-ACPmalonyl-[acyl-carrier-protein] C-acyltransferase (decarboxylating)
   2-methylbutanoyl-ACP,2-methylbutyryl-ACP + proton + Malonyl-[acyl-carrier protein] -> 4-methyl-3-oxo-hexanoyl-ACP + acyl carrier protein + carbon dioxide  (cytosol)

45. 4-methyl-3-oxo-hexanoyl-ACPNADP+ oxidoreductase
   4-methyl-3-oxo-hexanoyl-ACP + proton + Nicotinamide adenine dinucleotide phosphate - reduced <-> 4-methyl-3-hydroxy-hexanoyl-ACP + Nicotinamide adenine dinucleotide phosphate  (cytosol)
   Genes: 326426.7.peg.141

46. 4-methyl-3-hydroxy-hexanoyl-ACP hydro-lyase
   4-methyl-3-hydroxy-hexanoyl-ACP -> 4-methyl-trans-hex-2-enoyl-ACP + Water  (cytosol)

47. 4mthex2eACP[c][e]:nad[c]P+ oxidoreductase (A-specific)
   4-methyl-trans-hex-2-enoyl-ACP + proton + Nicotinamide adenine dinucleotide phosphate - reduced -> 4-methyl-hexanoyl-ACP + Nicotinamide adenine dinucleotide phosphate  (cytosol)

48. 4-methyl-hexanoyl-ACPmalonyl-[acyl-carrier-protein] C-acyltransferase (decarboxylating)
   4-methyl-hexanoyl-ACP + proton + Malonyl-[acyl-carrier protein] -> 6-methyl-3-oxo-octanoyl-ACP + acyl carrier protein + carbon dioxide  (cytosol)

49. 6-methyl-3-oxo-octanoyl-ACPNADP+ oxidoreductase
   6-methyl-3-oxo-octanoyl-ACP + proton + Nicotinamide adenine dinucleotide phosphate - reduced <-> 6-methyl-3-hydroxy-octanoyl-ACP + Nicotinamide adenine dinucleotide phosphate  (cytosol)
   Genes: 326426.7.peg.141

50. 6-methyl-3-hydroxy-octanoyl-ACP hydro-lyase
   6-methyl-3-hydroxy-octanoyl-ACP -> 6-methyl-trans-oct-2-enoyl-ACP + Water  (cytosol)

51. 6mtoct2eACP[c][e]:nad[c]P+ oxidoreductase (A-specific)
   6-methyl-trans-oct-2-enoyl-ACP + proton + Nicotinamide adenine dinucleotide phosphate - reduced -> 6-methyl-octanoyl-ACP + Nicotinamide adenine dinucleotide phosphate  (cytosol)

52. 6-methyl-octanoyl-ACPmalonyl-[acyl-carrier-protein] C-acyltransferase (decarboxylating)
   6-methyl-octanoyl-ACP + proton + Malonyl-[acyl-carrier protein] -> 8-methyl-3-oxo-decanoyl-ACP + acyl carrier protein + carbon dioxide  (cytosol)

53. 8-methyl-3-oxo-decanoyl-ACPNADP+ oxidoreductase
   8-methyl-3-oxo-decanoyl-ACP + proton + Nicotinamide adenine dinucleotide phosphate - reduced <-> 8-methyl-3-hydroxy-decanoyl-ACP + Nicotinamide adenine dinucleotide phosphate  (cytosol)
   Genes: 326426.7.peg.141

54. 8-methyl-3-hydroxy-decanoyl-ACP hydro-lyase
   8-methyl-3-hydroxy-decanoyl-ACP -> 8-methyl-trans-dec-2-enoyl-ACP + Water  (cytosol)

55. 8mtdec2eACP[c][e]:nad[c]P+ oxidoreductase (A-specific)
   8-methyl-trans-dec-2-enoyl-ACP + proton + Nicotinamide adenine dinucleotide phosphate - reduced -> 8-methyl-decanoyl-ACP + Nicotinamide adenine dinucleotide phosphate  (cytosol)

56. 8-methyl-decanoyl-ACPmalonyl-[acyl-carrier-protein] C-acyltransferase (decarboxylating)
   8-methyl-decanoyl-ACP + proton + Malonyl-[acyl-carrier protein] -> 10-methyl-3-oxo-dodecanoyl-ACP + acyl carrier protein + carbon dioxide  (cytosol)

57. 10-methyl-3-oxo-dodecanoyl-ACPNADP+ oxidoreductase
   10-methyl-3-oxo-dodecanoyl-ACP + proton + Nicotinamide adenine dinucleotide phosphate - reduced <-> 10-methyl-3-hydroxy-dodecanoyl-ACP + Nicotinamide adenine dinucleotide phosphate  (cytosol)
   Genes: 326426.7.peg.141

58. 10-methyl-3-hydroxy-dodecanoyl-ACP hydro-lyase
   10-methyl-3-hydroxy-dodecanoyl-ACP -> 10-methyl-trans-dodec-2-enoyl-ACP + Water  (cytosol)

59. 10-methyl-trans-dodec-2-enoyl-ACPNAD+ oxidoreductase (A-specific)
   10-methyl-trans-dodec-2-enoyl-ACP + proton + Nicotinamide adenine dinucleotide - reduced -> 10-methyl-dodecanoyl-ACP + Nicotinamide adenine dinucleotide  (cytosol)

60. 10-methyl-dodecanoyl-ACPmalonyl-[acyl-carrier-protein] C-acyltransferase (decarboxylating)
   10-methyl-dodecanoyl-ACP + proton + Malonyl-[acyl-carrier protein] -> 12-methyl-3-oxo-tetra-decanoyl-ACP + acyl carrier protein + carbon dioxide  (cytosol)

61. 12-methyl-3-oxo-tetra-decanoyl-ACPNADP+ oxidoreductase
   12-methyl-3-oxo-tetra-decanoyl-ACP + proton + Nicotinamide adenine dinucleotide phosphate - reduced <-> 12-methyl-3-hydroxy-tetra-decanoyl-ACP + Nicotinamide adenine dinucleotide phosphate  (cytosol)
   Genes: 326426.7.peg.141

62. 12-methyl-3-hydroxy-tetra-decanoyl-ACP hydro-lyase
   12-methyl-3-hydroxy-tetra-decanoyl-ACP -> 12-methyl-trans-tetra-dec-2-enoyl-ACP + Water  (cytosol)

63. 12mtmrs2eACP[c][e]:nad[c]P+ oxidoreductase (A-specific)
   12-methyl-trans-tetra-dec-2-enoyl-ACP + proton + Nicotinamide adenine dinucleotide phosphate - reduced -> 12-methyl-tetra-decanoyl-ACP + Nicotinamide adenine dinucleotide phosphate  (cytosol)

64. 12-methyl-tetra-decanoyl-ACPmalonyl-[acyl-carrier-protein] C-acyltransferase (decarboxylating)
   12-methyl-tetra-decanoyl-ACP + proton + Malonyl-[acyl-carrier protein] -> 14-methyl-3-oxo-hexa-decanoyl-ACP + acyl carrier protein + carbon dioxide  (cytosol)

65. 14-methyl-3-oxo-hexa-decanoyl-ACPNADP+ oxidoreductase
   14-methyl-3-oxo-hexa-decanoyl-ACP + proton + Nicotinamide adenine dinucleotide phosphate - reduced <-> 14-methyl-3-hydroxy-hexa-decanoyl-ACP + Nicotinamide adenine dinucleotide phosphate  (cytosol)
   Genes: 326426.7.peg.141

66. 14-methyl-3-hydroxy-hexa-decanoyl-ACP hydro-lyase
   14-methyl-3-hydroxy-hexa-decanoyl-ACP -> 14-methyl-trans-hexa-dec-2-enoyl-ACP + Water  (cytosol)

67. 14-methyl-trans-hexa-dec-2-enoyl-ACPNAD+ oxidoreductase (A-specific)
   14-methyl-trans-hexa-dec-2-enoyl-ACP + proton + Nicotinamide adenine dinucleotide - reduced -> 14-methyl-hexa-decanoyl-ACP + Nicotinamide adenine dinucleotide  (cytosol)

68. fatty-acid--CoA ligase (tetradecanoate)
   ATP + Coenzyme A + tetradecanoate (n-C14:0) <-> AMP + Diphosphate + Tetradecanoyl-CoA (n-C14:0CoA)  (cytosol)
   Genes: 326426.7.peg.467 or 326426.7.peg.1574 or 326426.7.peg.1210 or 326426.7.peg.1011

69. fatty-acid--CoA ligase (hexadecanoate), EC 6.2.1.3
   ATP + Coenzyme A + Hexadecanoate (n-C16:0) <-> AMP + Palmitoyl-CoA (n-C16:0CoA) + Diphosphate  (cytosol)
   Genes: 326426.7.peg.467 or 326426.7.peg.1574 or 326426.7.peg.1210 or 326426.7.peg.1011

70. Fatty-Acid- Coenzyme A Ligase (Hexadecenoate)
   ATP + Coenzyme A + Hexadecenoate (n-C16:1) <-> AMP + Hexadecenoyl-CoA (n-C16:1CoA) + Diphosphate  (cytosol)
   Genes: 326426.7.peg.467 or 326426.7.peg.1574 or 326426.7.peg.1210 or 326426.7.peg.1011

71. fatty-acid--CoA ligase (octadecanoate), EC 6.2.1.3
   ATP + Coenzyme A + octadecanoate (n-C18:0) <-> AMP + Diphosphate + Stearoyl-CoA (n-C18:0CoA)  (cytosol)
   Genes: 326426.7.peg.467 or 326426.7.peg.1574 or 326426.7.peg.1210 or 326426.7.peg.1011

72. fatty-acid--CoA ligase (octadecenoate)
   ATP + Coenzyme A + octadecenoate (n-C18:1) <-> AMP + Octadecenoyl-CoA (n-C18:1CoA) + Diphosphate  (cytosol)
   Genes: 326426.7.peg.467 or 326426.7.peg.1574 or 326426.7.peg.1210 or 326426.7.peg.1011

73. fatty-acid--CoA ligase (ANTEISO15)
   ATP + Coenzyme A + Fatty acid (Anteiso-C15:0) <-> fa4coa,Anteiso-C15:0 CoA Anteisopentadecanoyl-CoA + AMP + Diphosphate  (cytosol)
   Genes: 326426.7.peg.467 or 326426.7.peg.1574 or 326426.7.peg.1210 or 326426.7.peg.1011

74. fatty-acid--CoA ligase (ANTEISO17)
   ATP + Coenzyme A + Fatty acid (Anteiso-C17:0) <-> fa12coa,Anteiso-C17:0 CoA Anteisoheptadecanoyl-CoA + AMP + Diphosphate  (cytosol)
   Genes: 326426.7.peg.467 or 326426.7.peg.1574 or 326426.7.peg.1210 or 326426.7.peg.1011

75. fatty-acid--CoA ligase (ISO14)
   ATP + Coenzyme A + Fatty acid (Iso-C14:0) <-> AMP + fa1coa,Iso-C14:0 CoA Isotetradecanoyl-CoA + Diphosphate  (cytosol)
   Genes: 326426.7.peg.467 or 326426.7.peg.1574 or 326426.7.peg.1210 or 326426.7.peg.1011

76. fatty-acid--CoA ligase (ISO15)
   ATP + Coenzyme A + Fatty acid (Iso-C15:0) <-> AMP + fa3coa,Iso-C15:0 CoA Isopentadecanoyl-CoA + Diphosphate  (cytosol)
   Genes: 326426.7.peg.467 or 326426.7.peg.1574 or 326426.7.peg.1210 or 326426.7.peg.1011

77. fatty-acid--CoA ligase (ISO16)
   ATP + Coenzyme A + Fatty acid (iso-C16:0) <-> AMP + fa6coa,Iso-C16:0 CoA Isohexadecanoyl-CoA + Diphosphate  (cytosol)
   Genes: 326426.7.peg.467 or 326426.7.peg.1574 or 326426.7.peg.1210 or 326426.7.peg.1011

78. fatty-acid--CoA ligase (ISO17)
   ATP + Coenzyme A + Fatty acid (Iso-C17:0) <-> AMP + fa11coa, Iso-C17:0 CoA Isoheptadecanoyl-CoA + Diphosphate  (cytosol)
   Genes: 326426.7.peg.467 or 326426.7.peg.1574 or 326426.7.peg.1210 or 326426.7.peg.1011

79. beta-ketoacyl-ACP synthase, EC 2.3.1.-, 2.3.1.179, 2.3.1.180
   Acetyl-ACP + proton + Malonyl-[acyl-carrier protein] -> acyl carrier protein + Acetoacetyl-ACP + carbon dioxide  (cytosol)

80. 3-oxoacyl-[acyl-carrier-protein] reductase (n-C4:0), EC 1.1.1.100
   Acetoacetyl-ACP + proton + Nicotinamide adenine dinucleotide phosphate - reduced <-> (3R)-3-Hydroxyacyl-[acyl-carrier protein] + Nicotinamide adenine dinucleotide phosphate  (cytosol)
   Genes: 326426.7.peg.141

81. 3-hydroxyacyl-[acyl-carrier-protein] dehydratase (n-C4:0), EC 4.2.1.58
   (3R)-3-Hydroxyacyl-[acyl-carrier protein] -> But-2-enoyl-[acyl-carrier protein] + Water  (cytosol)

82. enoyl-[acyl-carrier-protein] reductase (NADH) (n-C4:0), EC 2.3.1.-
   But-2-enoyl-[acyl-carrier protein] + proton + Nicotinamide adenine dinucleotide - reduced -> Butyryl-ACP (n-C4:0ACP) + Nicotinamide adenine dinucleotide  (cytosol)

83. 3-oxoacyl-[acyl-carrier-protein] synthase (n-C6:0), EC 2.3.1.86
   Butyryl-ACP (n-C4:0ACP) + proton + Malonyl-[acyl-carrier protein] -> 3-Oxohexanoyl-[acyl-carrier protein] + acyl carrier protein + carbon dioxide  (cytosol)

84. 3-oxoacyl-[acyl-carrier-protein] reductase (n-C6:0), EC 1.1.1.100, 2.3.1.-, 2.3.1.85
   3-Oxohexanoyl-[acyl-carrier protein] + proton + Nicotinamide adenine dinucleotide phosphate - reduced <-> (R)-3-Hydroxyhexanoyl-[acyl-carrier protein] + Nicotinamide adenine dinucleotide phosphate  (cytosol)
   Genes: 326426.7.peg.141

85. 3-hydroxyacyl-[acyl-carrier-protein] dehydratase (n-C6:0), EC 2.3.1.-, 2.3.1.85, 2.3.1.86
   (R)-3-Hydroxyhexanoyl-[acyl-carrier protein] -> Water + trans-Hex-2-enoyl-[acyl-carrier protein]  (cytosol)

86. enoyl-[acyl-carrier-protein] reductase (NADH) (n-C6:0), EC 2.3.1.-
   proton + Nicotinamide adenine dinucleotide - reduced + trans-Hex-2-enoyl-[acyl-carrier protein] -> Hexanoyl-ACP (n-C6:0ACP) + Nicotinamide adenine dinucleotide  (cytosol)

87. 3-oxoacyl-[acyl-carrier-protein] synthase (n-C8:0), EC 2.3.1.86
   proton + Hexanoyl-ACP (n-C6:0ACP) + Malonyl-[acyl-carrier protein] -> 3-Oxooctanoyl-[acyl-carrier protein] + acyl carrier protein + carbon dioxide  (cytosol)

88. 3-oxoacyl-[acyl-carrier-protein] reductase (n-C8:0), EC 1.1.1.100, 2.3.1.-, 2.3.1.85
   3-Oxooctanoyl-[acyl-carrier protein] + proton + Nicotinamide adenine dinucleotide phosphate - reduced <-> (R)-3-Hydroxyoctanoyl-[acyl-carrier protein] + Nicotinamide adenine dinucleotide phosphate  (cytosol)
   Genes: 326426.7.peg.141

89. 3-hydroxyacyl-[acyl-carrier-protein] dehydratase (n-C8:0), EC 2.3.1.-, 2.3.1.85, 2.3.1.86
   (R)-3-Hydroxyoctanoyl-[acyl-carrier protein] -> Water + trans-Oct-2-enoyl-[acyl-carrier protein]  (cytosol)

90. enoyl-[acyl-carrier-protein] reductase (NADH) (n-C8:0), EC 2.3.1.-
   proton + Nicotinamide adenine dinucleotide - reduced + trans-Oct-2-enoyl-[acyl-carrier protein] -> Nicotinamide adenine dinucleotide + Octanoyl-ACP (n-C8:0ACP)  (cytosol)

91. 3-oxoacyl-[acyl-carrier-protein] synthase (n-C10:0), EC 2.3.1.86
   proton + Malonyl-[acyl-carrier protein] + Octanoyl-ACP (n-C8:0ACP) -> 3-Oxodecanoyl-[acyl-carrier protein] + acyl carrier protein + carbon dioxide  (cytosol)

92. 3-oxoacyl-[acyl-carrier-protein] reductase (n-C10:0), EC 1.1.1.100, 2.3.1.-, 2.3.1.85
   3-Oxodecanoyl-[acyl-carrier protein] + proton + Nicotinamide adenine dinucleotide phosphate - reduced <-> (R)-3-Hydroxydecanoyl-[acyl-carrier protein] + Nicotinamide adenine dinucleotide phosphate  (cytosol)
   Genes: 326426.7.peg.141

93. 3-hydroxyacyl-[acyl-carrier-protein] dehydratase (n-C10:0), EC 2.3.1.-, 2.3.1.85, 2.3.1.86
   (R)-3-Hydroxydecanoyl-[acyl-carrier protein] -> Water + trans-Dec-2-enoyl-[acyl-carrier protein]  (cytosol)

94. enoyl-[acyl-carrier-protein] reductase (NADH) (n-C10:0), EC 2.3.1.-
   proton + Nicotinamide adenine dinucleotide - reduced + trans-Dec-2-enoyl-[acyl-carrier protein] -> Decanoyl-ACP (n-C10:0ACP) + Nicotinamide adenine dinucleotide  (cytosol)

95. 3-oxoacyl-[acyl-carrier-protein] synthase (n-C12:0), EC 2.3.1.86
   Decanoyl-ACP (n-C10:0ACP) + proton + Malonyl-[acyl-carrier protein] -> 3-Oxododecanoyl-[acyl-carrier protein] + acyl carrier protein + carbon dioxide  (cytosol)

96. 3-oxoacyl-[acyl-carrier-protein] reductase (n-C12:0), EC 1.1.1.100, 2.3.1.-, 2.3.1.85
   3-Oxododecanoyl-[acyl-carrier protein] + proton + Nicotinamide adenine dinucleotide phosphate - reduced <-> (R)-3-Hydroxydodecanoyl-[acyl-carrier protein] + Nicotinamide adenine dinucleotide phosphate  (cytosol)
   Genes: 326426.7.peg.141

97. 3-hydroxyacyl-[acyl-carrier-protein] dehydratase (n-C12:0), EC 2.3.1.-, 2.3.1.85, 2.3.1.86
   (R)-3-Hydroxydodecanoyl-[acyl-carrier protein] -> Water + trans-Dodec-2-enoyl-[acyl-carrier protein]  (cytosol)

98. enoyl-[acyl-carrier-protein] reductase (NADH) (n-C12:0), EC 2.3.1.-
   proton + Nicotinamide adenine dinucleotide - reduced + trans-Dodec-2-enoyl-[acyl-carrier protein] -> Dodecanoyl-ACP (n-C12:0ACP) + Nicotinamide adenine dinucleotide  (cytosol)

Subsystem: Fatty acid synthesis